Fatty acid activation (cytosolic) in Homo sapiens
Subsystem of Generic genome-scale metabolic model of Homo sapiens (QuantitativeBiology/ai-hackathon-humangem), a genome-scale metabolic model of Homo sapiens. It holds 67 reactions and 14 genes.

reaction | equation | compartment | EC | gene rule | PMID
MAR00156: Butanoate:CoA ligase (AMP-forming) | ATP + butyrate + CoA => AMP + butyryl-CoA + PPi | cytosol | 6.2.1.2 | ACSM3 or ACSM2B or ACSM1 or ACSM5 or ACSM2A or ACSM4 | -
MAR00165: medium-chain acyl-CoA ligase (valeric acid) | ATP + CoA + valeric acid => AMP + pentanoyl-CoA + PPi | cytosol | 6.2.1.2 | ACSM3 or ACSM2B or ACSM1 or ACSM5 or ACSM2A or ACSM4 | -
MAR00168: medium-chain acyl-CoA ligase (hexanoic acid) | ATP + CoA + hexanoic acid => AMP + hexanoyl-CoA + PPi | cytosol | 6.2.1.2 | ACSM3 or ACSM2B or ACSM1 or ACSM5 or ACSM2A or ACSM4 | -
MAR00171: medium-chain acyl-CoA ligase (heptylic acid) | ATP + CoA + heptylic acid => AMP + heptanoyl-CoA + PPi | cytosol | 6.2.1.2 | ACSM3 or ACSM2B or ACSM1 or ACSM5 or ACSM2A or ACSM4 | -
MAR00174: medium-chain acyl-CoA ligase (octanoic acid) | ATP + CoA + octanoic acid => AMP + octanoyl-CoA + PPi | cytosol | 6.2.1.2 | ACSM3 or ACSM2B or ACSM1 or ACSM5 or ACSM2A or ACSM4 | -
MAR00177: medium-chain acyl-CoA ligase (nonanoic acid) | ATP + CoA + nonanoic acid => AMP + nonanoyl-CoA + PPi | cytosol | 6.2.1.2 | ACSM3 or ACSM2B or ACSM1 or ACSM5 or ACSM2A or ACSM4 | -
MAR00180: medium-chain acyl-CoA ligase (decanoic acid) | ATP + CoA + decanoic acid => AMP + decanoyl-CoA + PPi | cytosol | 6.2.1.2 | ACSM3 or ACSM2B or ACSM1 or ACSM5 or ACSM2A or ACSM4 | -
MAR00184: medium-chain acyl-CoA ligase (undecylic acid) | ATP + CoA + undecylic acid => AMP + PPi + undecanoyl-CoA | cytosol | 6.2.1.2 | ACSM3 or ACSM2B or ACSM1 or ACSM5 or ACSM2A or ACSM4 | -
MAR00188: long-chain-fatty-acid-CoA ligase (lauric acid) | ATP + CoA + lauric acid => AMP + lauroyl-CoA + PPi | cytosol | 6.2.1.3 | ACSL4 or ACSBG1 or ACSL3 or ACSBG2 or SLC27A2 or ACSL1 or ACSL6 or ACSL5 | -
MAR00192: long-chain-fatty-acid-CoA ligase (tridecylic acid) | ATP + CoA + tridecylic acid => AMP + PPi + tridecanoyl-CoA | cytosol | 6.2.1.3 | ACSL4 or ACSBG1 or ACSL3 or ACSBG2 or SLC27A2 or ACSL1 or ACSL6 or ACSL5 | -
MAR00196: long-chain-fatty-acid-CoA ligase (myristic acid) | ATP + CoA + myristic acid => AMP + myristoyl-CoA + PPi | cytosol | 6.2.1.3 | ACSL4 or ACSBG1 or ACSL3 or ACSBG2 or SLC27A2 or ACSL1 or ACSL6 or ACSL5 | -
MAR00200: long-chain-fatty-acid-CoA ligase ((9E)-tetradecenoic acid) | (9E)-tetradecenoic acid + ATP + CoA => (9E)-tetradecenoyl-CoA + AMP + PPi | cytosol | 6.2.1.3 | ACSL4 or ACSBG1 or ACSL3 or ACSBG2 or SLC27A2 or ACSL1 or ACSL6 or ACSL5 | -
MAR00204: long-chain-fatty-acid-CoA ligase ((7Z)-tetradecenoic acid) | (7Z)-tetradecenoic acid + ATP + CoA => (7Z)-tetradecenoyl-CoA + AMP + PPi | cytosol | 6.2.1.3 | ACSL4 or ACSBG1 or ACSL3 or ACSBG2 or SLC27A2 or ACSL1 or ACSL6 or ACSL5 | -
MAR00209: long-chain-fatty-acid-CoA ligase (physeteric acid) | ATP + CoA + physeteric acid => 5-tetradecenoyl-CoA + AMP + PPi | cytosol | 6.2.1.3 | ACSL4 or ACSBG1 or ACSL3 or ACSBG2 or SLC27A2 or ACSL1 or ACSL6 or ACSL5 | -
MAR00213: long-chain-fatty-acid-CoA ligase (pentadecylic acid) | ATP + CoA + pentadecylic acid => AMP + pentadecanoyl-CoA + PPi | cytosol | 6.2.1.3 | ACSL4 or ACSBG1 or ACSL3 or ACSBG2 or SLC27A2 or ACSL1 or ACSL6 or ACSL5 | -
MAR00217: Palmitate:CoA ligase (AMP-forming) | ATP + CoA + palmitate => AMP + palmitoyl-CoA + PPi | cytosol | 6.2.1.3 | ACSL4 or ACSBG1 or ACSL3 or ACSBG2 or SLC27A2 or ACSL1 or ACSL6 or ACSL5 | 8584017, 10548543, 17379924, 17681178, 10548543
MAR00226: long-chain-fatty-acid-CoA ligase (palmitolate) | ATP + CoA + palmitolate => AMP + palmitoleoyl-CoA + PPi | cytosol | 6.2.1.3 | ACSL4 or ACSBG1 or ACSL3 or ACSBG2 or SLC27A2 or ACSL1 or ACSL6 or ACSL5 | 8584017, 9784915, 10479480
MAR00233: long-chain-fatty-acid-CoA ligase (7-palmitoleic acid) | 7-palmitoleic acid + ATP + CoA => 7-hexadecenoyl-CoA + AMP + PPi | cytosol | 6.2.1.3 | ACSL4 or ACSBG1 or ACSL3 or ACSBG2 or SLC27A2 or ACSL1 or ACSL6 or ACSL5 | -
MAR00237: long-chain-fatty-acid-CoA ligase (margaric acid) | ATP + CoA + margaric acid => AMP + heptadecanoyl-CoA + PPi | cytosol | 6.2.1.3 | ACSL4 or ACSBG1 or ACSL3 or ACSBG2 or SLC27A2 or ACSL1 or ACSL6 or ACSL5 | -
MAR00241: long-chain-fatty-acid-CoA ligase ((10Z)-heptadecenoic acid) | (10Z)-heptadecenoic acid + ATP + CoA => (10Z)-heptadecenoyl-CoA + AMP + PPi | cytosol | 6.2.1.3 | ACSL4 or ACSBG1 or ACSL3 or ACSBG2 or SLC27A2 or ACSL1 or ACSL6 or ACSL5 | -
MAR00245: long-chain-fatty-acid-CoA ligase (9-heptadecylenic acid) | 9-heptadecylenic acid + ATP + CoA => 9-heptadecenoyl-CoA + AMP + PPi | cytosol | 6.2.1.3 | ACSL4 or ACSBG1 or ACSL3 or ACSBG2 or SLC27A2 or ACSL1 or ACSL6 or ACSL5 | -
MAR00249: long-chain-fatty-acid-CoA ligase (stearate) | ATP + CoA + stearate => AMP + PPi + stearoyl-CoA | cytosol | 6.2.1.3 | ACSL4 or ACSBG1 or ACSL3 or SLC27A2 or ACSL1 or ACSL6 or ACSL5 | 8584017
MAR00255: long-chain-fatty-acid-CoA ligase ((13Z)-octadecenoic acid) | (13Z)-octadecenoic acid + ATP + CoA => (13Z)-octadecenoyl-CoA + AMP + PPi | cytosol | 6.2.1.3 | ACSL4 or ACSBG1 or ACSL3 or ACSBG2 or SLC27A2 or ACSL1 or ACSL6 or ACSL5 | -
MAR00259: long-chain-fatty-acid-CoA ligase (cis-vaccenic acid) | ATP + cis-vaccenic acid + CoA => AMP + cis-vaccenoyl-CoA + PPi | cytosol | 6.2.1.3 | ACSL4 or ACSBG1 or ACSL3 or ACSBG2 or SLC27A2 or ACSL1 or ACSL6 or ACSL5 | -
MAR00263: long-chain-fatty-acid-CoA ligase (oleate) | ATP + CoA + oleate => AMP + oleoyl-CoA + PPi | cytosol | 6.2.1.3 | ACSL4 or ACSBG1 or ACSL3 or ACSBG2 or SLC27A2 or ACSL1 or ACSL6 or ACSL5 | 8584017
MAR00267: long-chain-fatty-acid-CoA ligase (elaidate) | ATP + CoA + elaidate => (9E)-octadecenoyl-CoA + AMP + PPi | cytosol | 6.2.1.3 | ACSL4 or ACSBG1 or ACSL3 or ACSBG2 or SLC27A2 or ACSL1 or ACSL6 or ACSL5 | -
MAR00271: long-chain-fatty-acid-CoA ligase ((7Z)-octadecenoic acid) | (7Z)-octadecenoic acid + ATP + CoA => (13Z)-octadecenoyl-CoA + AMP + PPi | cytosol | 6.2.1.3 | ACSL4 or ACSBG1 or ACSL3 or ACSBG2 or SLC27A2 or ACSL1 or ACSL6 or ACSL5 | -
MAR00275: long-chain-fatty-acid-CoA ligase ((6Z,9Z)-octadecadienoic acid) | (6Z,9Z)-octadecadienoic acid + ATP + CoA => (6Z,9Z)-octadecadienoyl-CoA + AMP + PPi | cytosol | 6.2.1.3 | ACSL4 or ACSBG1 or ACSL3 or ACSBG2 or SLC27A2 or ACSL1 or ACSL6 or ACSL5 | -
MAR00279: long-chain-fatty-acid-CoA ligase (nonadecylic acid) | ATP + CoA + nonadecylic acid => AMP + nonadecanoyl-CoA + PPi | cytosol | 6.2.1.3 | ACSL4 or ACSBG1 or ACSL3 or ACSBG2 or SLC27A2 or ACSL1 or ACSL6 or ACSL5 | -
MAR00283: long-chain-fatty-acid-CoA ligase (eicosanoate) | ATP + CoA + eicosanoate => AMP + eicosanoyl-CoA + PPi | cytosol | 6.2.1.3 | ACSL4 or ACSBG1 or ACSL3 or ACSBG2 or SLC27A2 or ACSL1 or ACSL6 or ACSL5 | -
MAR00289: long-chain-fatty-acid-CoA ligase ((13Z)-eicosenoic acid) | (13Z)-eicosenoic acid + ATP + CoA => (13Z)-eicosenoyl-CoA + AMP + PPi | cytosol | 6.2.1.3 | ACSL4 or ACSBG1 or ACSL3 or ACSBG2 or SLC27A2 or ACSL1 or ACSL6 or ACSL5 | -
MAR00293: long-chain-fatty-acid-CoA ligase (cis-gondoic acid) | ATP + cis-gondoic acid + CoA => (11Z)-eicosenoyl-CoA + AMP + PPi | cytosol | 6.2.1.3 | ACSL4 or ACSBG1 or ACSL3 or ACSBG2 or SLC27A2 or ACSL1 or ACSL6 or ACSL5 | -
MAR00297: long-chain-fatty-acid-CoA ligase (9-eicosenoic acid) | 9-eicosenoic acid + ATP + CoA => 9-eicosenoyl-CoA + AMP + PPi | cytosol | 6.2.1.3 | ACSL4 or ACSBG1 or ACSL3 or ACSBG2 or SLC27A2 or ACSL1 or ACSL6 or ACSL5 | -
MAR00301: long-chain-fatty-acid-CoA ligase (8,11-eicosadienoic acid) | 8,11-eicosadienoic acid + ATP + CoA => (8Z,11Z)-eicosadienoyl-CoA + AMP + PPi | cytosol | 6.2.1.3 | ACSL4 or ACSBG1 or ACSL3 or ACSBG2 or SLC27A2 or ACSL1 or ACSL6 or ACSL5 | -
MAR00305: long-chain-fatty-acid-CoA ligase (mead acid) | ATP + CoA + mead acid => (5Z,8Z,11Z)-eicosatrienoyl-CoA + AMP + PPi | cytosol | 6.2.1.3 | ACSL4 or ACSBG1 or ACSL3 or ACSBG2 or SLC27A2 or ACSL1 or ACSL6 or ACSL5 | -
MAR00309: long-chain-fatty-acid-CoA ligase (heneicosanoic acid) | ATP + CoA + heneicosanoic acid => AMP + heneicosanoyl-CoA + PPi | cytosol | 6.2.1.3 | ACSL4 or ACSBG1 or ACSL3 or ACSBG2 or SLC27A2 or ACSL1 or ACSL6 or ACSL5 | -
MAR00313: long-chain-fatty-acid-CoA ligase (behenic acid) | ATP + behenic acid + CoA => AMP + docosanoyl-CoA + PPi | cytosol | 6.2.1.3 | ACSL4 or ACSBG1 or ACSL3 or ACSBG2 or SLC27A2 or ACSL1 or ACSL6 or ACSL5 | -
MAR00319: long-chain-fatty-acid-CoA ligase (cis-erucic acid) | ATP + cis-erucic acid + CoA => (13Z)-docosenoyl-CoA + AMP + PPi | cytosol | 6.2.1.3 | ACSL4 or ACSBG1 or ACSL3 or ACSBG2 or SLC27A2 or ACSL1 or ACSL6 or ACSL5 | -
MAR00323: long-chain-fatty-acid-CoA ligase (cis-cetoleic acid) | ATP + cis-cetoleic acid + CoA => (11Z)-docosenoyl-CoA + AMP + PPi | cytosol | 6.2.1.3 | ACSL4 or ACSBG1 or ACSL3 or ACSBG2 or SLC27A2 or ACSL1 or ACSL6 or ACSL5 | -
MAR00327: long-chain-fatty-acid-CoA ligase (tricosanoic acid) | ATP + CoA + tricosanoic acid => AMP + PPi + tricosanoyl-CoA | cytosol | 6.2.1.3 | ACSL4 or ACSBG1 or ACSL3 or ACSBG2 or SLC27A2 or ACSL1 or ACSL6 or ACSL5 | -
MAR00331: long-chain-fatty-acid-CoA ligase (lignocerate) | ATP + CoA + lignocerate => AMP + PPi + tetracosanoyl-CoA | cytosol | 6.2.1.3 | ACSL4 or ACSBG1 or ACSL3 or ACSBG2 or SLC27A2 or ACSL1 or ACSL6 or ACSL5 | -
MAR00337: long-chain-fatty-acid-CoA ligase (nervonic acid) | ATP + CoA + nervonic acid => (15Z)-tetracosenoyl-CoA + AMP + PPi | cytosol | 6.2.1.3 | ACSL4 or ACSBG1 or ACSL3 or ACSBG2 or SLC27A2 or ACSL1 or ACSL6 or ACSL5 | -
MAR00341: long-chain-fatty-acid-CoA ligase (cerotic acid) | ATP + cerotic acid + CoA => AMP + hexacosanoyl-CoA + PPi | cytosol | 6.2.1.3 | ACSL4 or ACSBG1 or ACSL3 or ACSBG2 or SLC27A2 or ACSL1 or ACSL6 or ACSL5 | -
MAR00345: long-chain-fatty-acid-CoA ligase (ximenic acid) | ATP + CoA + ximenic acid => AMP + hexacosenoyl-CoA + PPi | cytosol | 6.2.1.3 | ACSL4 or ACSBG1 or ACSL3 or ACSBG2 or SLC27A2 or ACSL1 or ACSL6 or ACSL5 | -
MAR00349: long-chain-fatty-acid-CoA ligase (linolenate) | ATP + CoA + linolenate => AMP + linolenoyl-CoA + PPi | cytosol | 6.2.1.3 | ACSL4 or ACSBG1 or ACSL3 or ACSBG2 or SLC27A2 or ACSL1 or ACSL6 or ACSL5 | -
MAR00353: long-chain-fatty-acid-CoA ligase (stearidonic acid) | ATP + CoA + stearidonic acid => (6Z,9Z,12Z,15Z)-octadecatetraenoyl-CoA + AMP + PPi | cytosol | 6.2.1.3 | ACSL4 or ACSBG1 or ACSL3 or ACSBG2 or SLC27A2 or ACSL1 or ACSL6 or ACSL5 | -
MAR00357: long-chain-fatty-acid-CoA ligase (omega-3-arachidonic acid) | ATP + CoA + omega-3-arachidonic acid => (8Z,11Z,14Z,17Z)-eicosatetraenoyl-CoA + AMP + PPi | cytosol | 6.2.1.3 | ACSL4 or ACSBG1 or ACSL3 or ACSBG2 or SLC27A2 or ACSL1 or ACSL6 or ACSL5 | -
MAR00361: long-chain-fatty-acid-CoA ligase (EPA) | ATP + CoA + EPA => (5Z,8Z,11Z,14Z,17Z)-eicosapentaenoyl-CoA + AMP + PPi | cytosol | 6.2.1.3 | ACSL4 or ACSBG1 or ACSL3 or ACSBG2 or SLC27A2 or ACSL1 or ACSL6 or ACSL5 | 10479480, 9784915, 10479480, 9784915
MAR00365: long-chain-fatty-acid-CoA ligase (DPA) | ATP + CoA + DPA => (7Z,10Z,13Z,16Z,19Z)-docosapentaenoyl-CoA + AMP + PPi | cytosol | 6.2.1.3 | ACSL4 or ACSBG1 or ACSL3 or ACSBG2 or SLC27A2 or ACSL1 or ACSL6 or ACSL5 | -
MAR00369: long-chain-fatty-acid-CoA ligase ((9Z,12Z,15Z,18Z,21Z)-TPA) | (9Z,12Z,15Z,18Z,21Z)-TPA + ATP + CoA => (9Z,12Z,15Z,18Z,21Z)-tetracosapentaenoyl-CoA + AMP + PPi | cytosol | 6.2.1.3 | ACSL4 or ACSBG1 or ACSL3 or ACSBG2 or SLC27A2 or ACSL1 or ACSL6 or ACSL5 | -
MAR00373: long-chain-fatty-acid-CoA ligase ((6Z,9Z,12Z,15Z,18Z,21Z)-THA) | (6Z,9Z,12Z,15Z,18Z,21Z)-THA + ATP + CoA => (6Z,9Z,12Z,15Z,18Z,21Z)-tetracosahexaenoyl-CoA + AMP + PPi | cytosol | 6.2.1.3 | ACSL4 or ACSBG1 or ACSL3 or ACSBG2 or SLC27A2 or ACSL1 or ACSL6 or ACSL5 | 9784915, 9784915
MAR00377: long-chain-fatty-acid-CoA ligase (DHA) | ATP + CoA + DHA => (4Z,7Z,10Z,13Z,16Z,19Z)-docosahexaenoyl-CoA + AMP + PPi | cytosol | 6.2.1.3 | ACSL4 or ACSBG1 or ACSL3 or ACSBG2 or SLC27A2 or ACSL1 or ACSL6 or ACSL5 | -
MAR00381: long-chain-fatty-acid-CoA ligase ((11Z,14Z,17Z)-eicosatrienoic acid) | (11Z,14Z,17Z)-eicosatrienoic acid + ATP + CoA => (11Z,14Z,17Z)-eicosatrienoyl-CoA + AMP + PPi | cytosol | 6.2.1.3 | ACSL4 or ACSBG1 or ACSL3 or ACSBG2 or SLC27A2 or ACSL1 or ACSL6 or ACSL5 | -
MAR00385: long-chain-fatty-acid-CoA ligase (13,16,19-docosatrienoic acid) | 13,16,19-docosatrienoic acid + ATP + CoA => 13,16,19-docosatrienoyl-CoA + AMP + PPi | cytosol | 6.2.1.3 | ACSL4 or ACSBG1 or ACSL3 or ACSBG2 or SLC27A2 or ACSL1 or ACSL6 or ACSL5 | -
MAR00389: long-chain-fatty-acid-CoA ligase (10,13,16,19-docosatetraenoic acid) | 10,13,16,19-docosatetraenoic acid + ATP + CoA => 10,13,16,19-docosatetraenoyl-CoA + AMP + PPi | cytosol | 6.2.1.3 | ACSL4 or ACSBG1 or ACSL3 or ACSBG2 or SLC27A2 or ACSL1 or ACSL6 or ACSL5 | -
MAR00393: long-chain-fatty-acid-CoA ligase (12,15,18,21-tetracosatetraenoic acid) | 12,15,18,21-tetracosatetraenoic acid + ATP + CoA => 12,15,18,21-tetracosatetraenoyl-CoA + AMP + PPi | cytosol | 6.2.1.3 | ACSL4 or ACSBG1 or ACSL3 or ACSBG2 or SLC27A2 or ACSL1 or ACSL6 or ACSL5 | -
MAR00397: long-chain-fatty-acid-CoA ligase (linoleate) | ATP + CoA + linoleate => AMP + linoleoyl-CoA + PPi | cytosol | 6.2.1.3 | ACSL4 or ACSBG1 or ACSL3 or ACSBG2 or SLC27A2 or ACSL1 or ACSL6 or ACSL5 | 8584017
MAR00401: long-chain-fatty-acid-CoA ligase (gamma-linolenate) | ATP + CoA + gamma-linolenate => AMP + gamma-linolenoyl-CoA + PPi | cytosol | 6.2.1.3 | ACSL4 or ACSBG1 or ACSL3 or ACSBG2 or SLC27A2 or ACSL1 or ACSL6 or ACSL5 | 8584017
MAR00405: long-chain-fatty-acid-CoA ligase (dihomo-gamma-linolenate) | ATP + CoA + dihomo-gamma-linolenate => AMP + dihomo-gamma-linolenoyl-CoA + PPi | cytosol | 6.2.1.3 | ACSL4 or ACSBG1 or ACSL3 or ACSBG2 or SLC27A2 or ACSL1 or ACSL6 or ACSL5 | -
MAR00409: Arachidonate:CoA ligase (AMP-forming) | arachidonate + ATP + CoA => AMP + arachidonoyl-CoA + PPi | cytosol | 6.2.1.3 | ACSL4 or ACSBG1 or ACSL3 or ACSBG2 or SLC27A2 or ACSL1 or ACSL6 or ACSL5 | 8584017, 12525535, 11889465
MAR00413: long-chain-fatty-acid-CoA ligase (adrenic acid) | adrenic acid + ATP + CoA => (7Z,10Z,13Z,16Z)-docosatetraenoyl-CoA + AMP + PPi | cytosol | 6.2.1.3 | ACSL4 or ACSBG1 or ACSL3 or ACSBG2 or SLC27A2 or ACSL1 or ACSL6 or ACSL5 | -
MAR00417: long-chain-fatty-acid-CoA ligase ((9Z,12Z,15Z,18Z)-TTA) | (9Z,12Z,15Z,18Z)-TTA + ATP + CoA => (9Z,12Z,15Z,18Z)-tetracosatetraenoyl-CoA + AMP + PPi | cytosol | 6.2.1.3 | ACSL4 or ACSBG1 or ACSL3 or ACSBG2 or SLC27A2 or ACSL1 or ACSL6 or ACSL5 | -
MAR00421: long-chain-fatty-acid-CoA ligase ((6Z,9Z,12Z,15Z,18Z)-TPA) | (6Z,9Z,12Z,15Z,18Z)-TPA + ATP + CoA => (6Z,9Z,12Z,15Z,18Z)-tetracosapentaenoyl-CoA + AMP + PPi | cytosol | 6.2.1.3 | ACSL4 or ACSBG1 or ACSL3 or ACSBG2 or SLC27A2 or ACSL1 or ACSL6 or ACSL5 | 10479480, 9784915, 10479480, 9784915
MAR00425: long-chain-fatty-acid-CoA ligase ((4Z,7Z,10Z,13Z,16Z)-DPA) | (4Z,7Z,10Z,13Z,16Z)-DPA + ATP + CoA => (4Z,7Z,10Z,13Z,16Z)-docosapentaenoyl-CoA + AMP + PPi | cytosol | 6.2.1.3 | ACSL4 or ACSBG1 or ACSL3 or ACSBG2 or SLC27A2 or ACSL1 or ACSL6 or ACSL5 | -
MAR00429: long-chain-fatty-acid-CoA ligase ((11Z,14Z)-eicosadienoic acid) | (11Z,14Z)-eicosadienoic acid + ATP + CoA => (11Z,14Z)-eicosadienoyl-CoA + AMP + PPi | cytosol | 6.2.1.3 | ACSL4 or ACSBG1 or ACSL3 or ACSBG2 or SLC27A2 or ACSL1 or ACSL6 or ACSL5 | -
MAR00433: long-chain-fatty-acid-CoA ligase ((13Z,16Z)-docosadienoic acid) | (13Z,16Z)-docosadienoic acid + ATP + CoA => (13Z,16Z)-docosadienoyl-CoA + AMP + PPi | cytosol | 6.2.1.3 | ACSL4 or ACSBG1 or ACSL3 or ACSBG2 or SLC27A2 or ACSL1 or ACSL6 or ACSL5 | -
MAR00437: long-chain-fatty-acid-CoA ligase (10,13,16-docosatriynoic acid) | (10Z,13Z,16Z)-docosatrienoic acid + ATP + CoA => 10,13,16-docosatrienoyl-CoA + AMP + PPi | cytosol | 6.2.1.3 | ACSL4 or ACSBG1 or ACSL3 or ACSBG2 or SLC27A2 or ACSL1 or ACSL6 or ACSL5 | -

Genes: ACSM3, ACSM2B, ACSM1, ACSM5, ACSM2A, ACSM4, ACSL4, ACSBG1, ACSL3, ACSBG2, SLC27A2, ACSL1, ACSL6, ACSL5